One subsystem of 1111729.3 (emmamglass/ProbioticsAndWomensHealth), a genome-scale metabolic model of Corynebacterium sputi DSM 45148: 25 reactions and 31 genes.
The model file names no subsystems; reactions are grouped by the subsystem or pathway that their identifiers have in BiGG, VMH, KEGG or MetaCyc, so a group may be only a fragment of its pathway.
The model names genes by KEGG entries, such as nac:AQV86_03820. These are probably homologs, not this organism's own genes.

reaction | equation | compartment | EC | gene rule | PMID
Acetyl-Coa:Putrescine N-Acetyltransferase | Putrescine + Acetyl-CoA => N-Acetylputrescine + CoA + H+ | cytosol | 2.3.1.57 | nac:AQV86_03820 or psyh:D0S48_18115 or ssp:SSP1043 | -
Creatinine amidohydrolase | Creatinine + H2O <=> Creatine | cytosol | 3.5.2.10 | cva:CVAR_2653 | -
4-Guanidinobutanamide amidohydrolase | 4-Guanidinobutanamide + H2O => 4-Guanidinobutanoate + NH3 | cytosol | 3.5.1.4 | cgy:CGLY_01545 or lagg:B0E33_10030 or cxe:FOB82_04975 or cgy:CGLY_10910 or tcu:Tcur_1781 | -
L-erythro-4-Hydroxyglutamate:NAD+ oxidoreductase | 4-Hydroxy-L-glutamate + NADH + 2 H+ <=> L-4-Hydroxyglutamatesemialdehyde + H2O + NAD | cytosol | 1.5.1.12, 1.5.99.8 | cgy:CGLY_14735 | -
AGMATINE-DEIMINASE-RXN | Agmatine + H2O => N-Carbamoylputrescine + NH3 | cytosol | 3.5.3.12 | cgy:CGLY_01550 | -
Creatinine iminohydrolase | H2O + H+ + Creatinine <=> N-Methylhydantoin + NH3 | cytosol | 3.5.4.1, 3.5.4.21 | cgy:CGLY_01435 or sfa:Sfla_2548 | -
2-N-acetyl-L-ornithine:2-oxoglutarate 5-aminotransferase | 2-Oxoglutarate + N-Acetylornithine <=> L-Glutamate + 2-Acetamido-5-oxopentanoate | cytosol | 2.6.1.11 | csph:CSPHI_07160 | -
Amino-Acid N-Acetyltransferase | Acetyl-CoA + L-Glutamate => CoA + H+ + N-Acetyl-L-glutamate | cytosol | 2.3.1.1 | csph:CSPHI_10975 or csph:CSPHI_07170 or cox:E0W60_11915 | -
ACETYLGLUTKIN-RXN | N-Acetyl-L-glutamate + ATP <=> n-acetylglutamyl-phosphate + ADP | cytosol | 2.7.2.8 | csph:CSPHI_07165 | -
N-Acetyl-G-Glutamyl-Phosphate Reductase, Irreversible, Mitochondrial | NADPH + H+ + n-acetylglutamyl-phosphate <=> 2-Acetamido-5-oxopentanoate + NADP + Phosphate | cytosol | 1.2.1.38 | cxe:FOB82_00065 | -
2-N-acetyl-L-ornithine:L-glutamate N-acetyltransferase | N-Acetylornithine + L-Glutamate <=> Ornithine + N-Acetyl-L-glutamate | cytosol | 2.3.1.35 | csph:CSPHI_07170 | -
L-Ornithine Ammonia-Lyase (Cyclizing; L-Proline-Forming) | Ornithine => L-Proline + NH3 | cytosol | 4.3.1.12 | car:cauri_1343 | -
Proline Racemase | L-Proline => D-Proline | cytosol | 5.1.1.4 | hdi:HDIA_0807 or apra:G3A50_21160 | -
1-pyrroline-5-carboxylate reductase | NADP + L-Proline <=> NADPH + 2 H+ + 1-Pyrroline-5-carboxylate | cytosol | 1.5.1.2 | csph:CSPHI_01130 | -
1-pyrroline-5-carboxylate reductase | NAD + L-Proline <=> NADH + 2 H+ + 1-Pyrroline-5-carboxylate | cytosol | 1.5.1.2 | csph:CSPHI_01130 | -
Carbamoyl-phosphate:L-ornithine carbamoyltransferase | Ornithine + Carbamoylphosphate => Phosphate + H+ + Citrulline | cytosol | 2.1.3.3 | csph:CSPHI_07155 | -
L-Arginine amidinohydrolase | L-Arginine + H2O <=> Ornithine + Urea | cytosol | 3.5.3.1 | - | -
Urea:carbon-dioxide ligase (ADP-forming) | ATP + Urea + H2CO3 <=> ADP + Phosphate + H+ + Allophanate | cytosol | 6.3.4.6 | gpo:GPOL_c37390 | -
Urea-1-carboxylate amidohydrolase | Allophanate + H2O + 3 H+ => 2 CO2 + 2 NH3 | cytosol | 3.5.1.54 | cgy:CGLY_10915 or ndp:E2C04_14660 or acb:A1S_1269 | -
L-Glutamate 5-semialdehyde:NAD+ oxidoreductase | L-Glutamate5-semialdehyde + H2O + NAD <=> NADH + L-Glutamate + 2 H+ | cytosol | 1.2.1.88, 1.5.1.12 | cgy:CGLY_14735 | -
ATP-L-glutamate 5-phosphotransferase | ATP + L-Glutamate <=> ADP + L-Glutamyl 5-phosphate | cytosol | 2.7.2.11 | cxe:FOB82_08810 | -
Glutamate-5-Semialdehyde Dehydrogenase, Glyoxysome | L-Glutamyl 5-phosphate + NADPH + H+ => NADP + Phosphate + L-Glutamate5-semialdehyde | cytosol | 1.2.1.41 | csph:CSPHI_03335 | -
HPROa | trans-4-Hydroxy-L-proline + NAD <=> 3-Hydroxy-L-1-pyrroline-5-carboxylate + NADH + 2 H+ | cytosol | 1.5.1.2 | csph:CSPHI_01130 | -
L-hydroxyproline dehydrogenase (NADP) | NADP + trans-4-Hydroxy-L-proline <=> NADPH + 2 H+ + 3-Hydroxy-L-1-pyrroline-5-carboxylate | cytosol | 1.5.1.2 | csph:CSPHI_01130 | -
rxn05124 | gamma-L-Glutamylputrescine + H2O + O2 => gamma-glutamyl-gamma-butyraldehyde + NH3 + H2O2 | cytosol | 1.4.3.-, 1.4.3.M3 | bac:BamMC406_5161 | -

Subsystem: Arginine and proline metabolism